AGORA2 Escherichia coli 5 0588: Thiamine metabolism
Organism: Escherichia coli 5 0588
15 reactions and 22 genes.

- 5-amino-1-(5-phospho-D-ribosyl)imidazole + Water → 4-Amino-5-hydroxymethyl-2-methylpyrimidine + glycolaldehyde + 0.5 O2 + hydrogenphosphate in the cytosol. 4-amino-5-hydroxymethyl-2-methylpyrimidine synthetase, encoded by EC50588_RS06770.
- 4-Amino-5-hydroxymethyl-2-methylpyrimidine + ATP → 4-Amino-2-methyl-5-phosphomethylpyrimidine + ADP + proton in the cytosol. hydroxymethylpyrimidine kinase (ATP) (EC 2.7.1.49), encoded by EC50588_RS16325.
- 4-Amino-2-methyl-5-phosphomethylpyrimidine + ATP → 2-Methyl-4-amino-5-hydroxymethylpyrimidine diphosphate + ADP in the cytosol. phosphomethylpyrimidine kinase (EC 2.7.4.7), encoded by 869671.4.1460_18.peg.
- 2-Methyl-4-amino-5-hydroxymethylpyrimidine diphosphate + 4-Methyl-5-(2-phosphoethyl)-thiazole + proton → Diphosphate + Thiamin monophosphate in the cytosol. thiamine-phosphate diphosphorylase (EC 2.5.1.3), encoded by EC50588_RS06775.
- Water + Thiamin monophosphate → hydrogenphosphate + Thiamin in the cytosol. Thiamin Phosphatase (EC 3.1.3.1, 3.1.3.100, 3.1.3.2), no gene assigned.
- ATP + Thiamin → ADP + proton + Thiamin monophosphate in the cytosol. thiamine kinase (EC 2.7.1.89), encoded by EC50588_RS21840 or WP_001116554.1.
- ATP + Thiamin monophosphate → ADP + Thiamine diphosphate in the cytosol. thiamine-phosphate kinase (EC 2.7.4.16), encoded by WP_000742087.1 or EC50588_RS02740.
- 2-Methyl-4-amino-5-hydroxymethylpyrimidine diphosphate + 4-Methyl-5-[2-(phosphonooxy)ethyl]-1,3-thiazole-2-carboxylate + 2 proton ⇌ Carbon dioxide + Diphosphate + Thiamin monophosphate in the cytosol. Thiamine-phosphate diphosphorylase, encoded by 869671.4.3478_5.peg.
- Water + Thiamin → 4-Amino-5-hydroxymethyl-2-methylpyrimidine + 4-Methyl-5-(2-hydroxyethyl)-thiazole + proton in the cytosol. thiaminase (EC 3.5.99.2), encoded by WP_000766900.1 or EC50588_RS01605 or WP_001237072.1.
- 4-Methyl-5-(2-hydroxyethyl)-thiazole + ATP → 4-Methyl-5-(2-phosphoethyl)-thiazole + ADP + proton in the cytosol. hydroxyethylthiazole kinase (EC 2.7.1.50), encoded by EC50588_RS16320 or WP_001195605.1.
- 5-amino-1-(5-phospho-D-ribosyl)imidazole + Water + Nicotinamide adenine dinucleotide → 4-Amino-2-methyl-5-phosphomethylpyrimidine + 2 Formate + 3 proton + Nicotinamide adenine dinucleotide - reduced in the cytosol. 4-amino-2-methyl-5-phosphomethylpyrimidine synthetase, no gene assigned.
- 5-amino-1-(5-phospho-D-ribosyl)imidazole + S-Adenosyl-L-methionine → 4-Amino-2-methyl-5-phosphomethylpyrimidine + carbon monoxide + 5-Deoxyadenosine + Formate + 2 proton + L-methionine in the cytosol. 4-amino-2-methyl-5-phosphomethylpyrimidine synthetase, encoded by 869671.4.3479_16.peg.
- Adenylyl-[ThiS protein] + S-sulfanylcysteine-[IscS protein] + Nicotinamide adenine dinucleotide phosphate - reduced ⇌ AMP + HS-[IscS protein] + Nicotinamide adenine dinucleotide phosphate + Thiocarboxy-[ThiS protein] in the cytosol. tRNA uracil 4-sulfurtransferase, encoded by 869671.4.4354_21.peg.
- 1-deoxy-D-xylulose 5-phosphate + Iminoglycine + Thiocarboxy-[ThiS protein] ⇌ 2-[(2R,5Z)-2-Carboxy-4-methylthiazol-5(2H)-ylidene]ethyl phosphate + 2 Water + proton + [ThiS protein] in the cytosol. Thiazole synthase, encoded by 869671.4.3475.peg.
- ATP + L-cysteine + 1-deoxy-D-xylulose 5-phosphate + L-tyrosine → 4-Hydroxy-benzyl alcohol + 4-Methyl-5-(2-phosphoethyl)-thiazole + L-alanine + AMP + Carbon dioxide + Water + proton + Diphosphate in the cytosol. thiazole phosphate synthesis, encoded by (EC50588_RS06785 or WP_001166230.1) and EC50588_RS06780 and unknown gene and WP_000144602.1 and unknown gene and EC50588_RS06790.

Genes: EC50588_RS06770, 869671.4.3479_16.peg, 869671.4.3475.peg, EC50588_RS16320, WP_001195605.1, EC50588_RS16325, 869671.4.1460_18.peg, 869671.4.4354_21.peg, EC50588_RS06785, WP_001166230.1, EC50588_RS06780, WP_000144602.1, EC50588_RS06790, EC50588_RS21840, WP_001116554.1, WP_000766900.1, EC50588_RS01605, WP_001237072.1, WP_000742087.1, EC50588_RS02740, EC50588_RS06775, 869671.4.3478_5.peg